SRR9220281.asm1 (Gibbons-Lab/2021_microbiome_course_data): Arginine and proline metabolism
Organism: an organism or community that the file does not name
40 reactions and 25 genes.
The model file names no subsystems; reactions are grouped by the subsystem or pathway that their identifiers have in BiGG, VMH, KEGG or MetaCyc, so a group may be only a fragment of its pathway.

1. Aminobutyraldehyde dehydrogenase, EC 1.2.1.-, 1.2.1.19, 1.2.1.3
   4-Aminobutanal + H2O + NAD+ → 4-Aminobutanoate + 2 H+ + NADH  (cytosol)
   Genes: k141_63_68
   Rhea 19105, 19106; KEGG R02549; MetaNetX MNXR95191

2. 4-aminobutyrate transaminase, EC 2.6.1.19
   4-Aminobutanoate + 2-Oxoglutarate → L-Glutamate + Succinic semialdehyde  (cytosol)
   Genes: k141_26_110
   Rhea 23352, 23353; KEGG R01648; MetaNetX MNXR95186

3. N-acetylglutamate synthase, EC 2.3.1.1
   Acetyl-CoA + L-Glutamate → N-Acetyl-L-glutamate + CoA + H+  (cytosol)
   Genes: k141_26_112
   Rhea 24292, 24293; KEGG R00259; MetaNetX MNXR95259

4. Acetylglutamate kinase, EC 2.7.2.8
   N-Acetyl-L-glutamate + ATP → N-Acetyl-L-glutamyl 5-phosphate + ADP  (cytosol)
   Genes: k141_26_111
   Rhea 14629, 14630; KEGG R02649; MetaNetX MNXR95256

5. N-acetyl-g-glutamyl-phosphate reductase, EC 1.2.1.38
   N-Acetyl-L-glutamate 5-semialdehyde + NADP+ + Phosphate ⇌ N-Acetyl-L-glutamyl 5-phosphate + H+ + NADPH  (cytosol)
   Genes: k141_26_114
   Rhea 21588, 21589; KEGG R03443; MetaNetX MNXR95530

6. Acetylornithine transaminase, EC 2.6.1.11
   N2-Acetyl-L-ornithine + 2-Oxoglutarate ⇌ N-Acetyl-L-glutamate 5-semialdehyde + L-Glutamate  (cytosol)
   Genes: k141_15_71 or k141_26_110
   Rhea 18049, 18050; KEGG R02283; MetaNetX MNXR95388

7. Glutamate 5-kinase, EC 2.7.2.11
   ATP + L-Glutamate → ADP + L-Glutamate 5-phosphate  (cytosol)
   Genes: k141_10_23
   Rhea 14877, 14878; KEGG R00239; MetaNetX MNXR100277

8. Glutamate 5 semialdehyde dehydrogenase, EC 1.2.1.41
   L-Glutamate 5-phosphate + H+ + NADH → L-Glutamate 5-semialdehyde + NAD+ + Phosphate  (cytosol)
   MetaNetX MNXR99898

9. L-glutamate 5-semialdehyde dehydratase (spontaneous)
   L-Glutamate 5-semialdehyde → 1-Pyrroline-5-carboxylate + H2O + H+  (cytosol)
   Genes: none (spontaneous)
   Rhea 28234, 28235; KEGG R03314; MetaNetX MNXR99897

10. Pyrroline-5-carboxylate reductase, EC 1.5.1.2
   1-Pyrroline-5-carboxylate + 2 H+ + NADPH → NADP+ + L-Proline  (cytosol)
   Genes: k141_12_1
   Rhea 14109, 14110; KEGG R01251; MetaNetX MNXR102302

11. Ornithine cyclodeaminase, EC 4.3.1.12
   Ornithine ⇌ Ammonium + L-Proline  (cytosol)
   Genes: k141_66_23
   Rhea 24368, 24369; KEGG R00671; MetaNetX MNXR102218

12. PROR
   L-Proline ⇌ D-Proline + H+  (cytosol)
   Genes: k141_63_43

13. Pyrroline-5-carboxylate reductase(nadh), EC 1.5.1.2, 1.5.99.8
   1-Pyrroline-5-carboxylate + 2 H+ + NADH → NAD+ + L-Proline  (cytosol)
   Genes: k141_12_1
   Rhea 14105, 14106; KEGG R01248; MetaNetX MNXR102303

14. Ornithine transaminase, EC 2.6.1.13
   2-Oxoglutarate + Ornithine ⇌ L-Glutamate 5-semialdehyde + L-Glutamate  (cytosol)
   Genes: k141_15_71 or k141_26_110
   Rhea 25160, 25161; KEGG R00667; MetaNetX MNXR102220

15. Succinate-semialdehyde dehydrogenase (NAD), EC 1.2.1.16, 1.2.1.24
   H2O + NAD+ + Succinic semialdehyde → 2 H+ + NADH + Succinate  (cytosol)
   Genes: k141_2_40 or k141_50_36
   Rhea 13217, 13218; KEGG R00713; MetaNetX MNXR104540

16. Succinate-semialdehyde dehydrogenase (NADP), EC 1.2.1.16, 1.2.1.79
   H2O + NADP+ + Succinic semialdehyde → 2 H+ + NADPH + Succinate  (cytosol)
   Genes: k141_2_40
   Rhea 13213, 13214; KEGG R00714; MetaNetX MNXR104541

17. Acetylornithine deacetylase, EC 3.5.1.14, 3.5.1.16
   N2-Acetyl-L-ornithine + H2O → Acetate + Ornithine  (cytosol)
   Genes: k141_13_84 or k141_26_112
   Rhea 15941, 15942; KEGG R00669; MetaNetX MNXR95377

18. Ornithine carbamoyltransferase, EC 2.1.3.3
   Carbamoyl phosphate + Ornithine ⇌ L-Citrulline + H+ + Phosphate  (cytosol)
   Genes: k141_34_5
   Rhea 19513, 19514; KEGG R01398; MetaNetX MNXR102137

19. Argininosuccinate synthase, EC 6.3.4.5
   L-Aspartate + ATP + L-Citrulline → AMP + N(omega)-(L-Arginino)succinate + H+ + Diphosphate  (cytosol)
   Genes: k141_55_27 or k141_56_30
   Rhea 10932, 10933; KEGG R01954; MetaNetX MNXR138060

20. Argininosuccinate lyase, EC 4.3.2.1
   N(omega)-(L-Arginino)succinate ⇌ L-Arginine + Fumarate  (cytosol)
   Genes: k141_55_27 or k141_56_30
   Rhea 24020, 24021; KEGG R01086; MetaNetX MNXR138059

21. Arginine decarboxylase, EC 4.1.1.19
   L-Arginine + H+ → Agmatine + CO2  (cytosol)
   Genes: k141_65_95
   Rhea 17641, 17642; KEGG R00566; MetaNetX MNXR95940

22. Agmatinase, EC 3.5.3.11
   Agmatine + H2O → Putrescine + Urea  (cytosol)
   Rhea 13929, 13930; KEGG R01157; MetaNetX MNXR95554

23. Putrescine acetyltransferase, EC 2.3.1.57
   Acetyl-CoA + Putrescine → N Acetylputrescine + CoA + H+  (cytosol)
   Rhea 25181, 25182; KEGG R01154; MetaNetX MNXR103335

24. N acetylputrescine oxygen oxireductase  deaminating, EC 1.4.3.4
   N Acetylputrescine + H2O + O2 → Hydrogen peroxide + N4 Acetylaminobutanal + Ammonium  (cytosol)
   Genes: k141_7_47
   KEGG R04025; MetaNetX MNXR95900

25. N4 AcetylaminobutanalNAD oxidoreductase, EC 1.2.1.3
   H2O + N4 Acetylaminobutanal + NAD+ → 4 Acetamidobutanoate + 2 H+ + NADH  (cytosol)
   Genes: k141_63_68
   Rhea 31231, 31232; KEGG R05050; MetaNetX MNXR101805

26. Spermidine synthase, EC 2.5.1.16
   S-Adenosylmethioninamine + Putrescine → 5-Methylthioadenosine + H+ + Spermidine  (cytosol)
   Rhea 12721, 12722; KEGG R01920; MetaNetX MNXR95860

27. Methylthioadenosine nucleosidase, EC 3.2.2.16, 3.2.2.9
   5-Methylthioadenosine + H2O → 5-Methylthio-D-ribose + Adenine  (cytosol)
   Genes: k141_65_93
   Rhea 13617, 13618; KEGG R01401; MetaNetX MNXR101744

28. 5-methylthioribose kinase, EC 2.7.1.100
   5-Methylthio-D-ribose + ATP → 5-Methylthio-5-deoxy-D-ribose 1-phosphate + ADP + H+  (cytosol)
   Rhea 22312, 22313; KEGG R04143; MetaNetX MNXR101760

29. 5-methylthioribose-1-phosphate isomerase, EC 5.3.1.23
   5-Methylthio-5-deoxy-D-ribose 1-phosphate ⇌ 5-Methylthio-5-deoxy-D-ribulose 1-phosphate  (cytosol)
   Rhea 19989, 19990; KEGG R04420; MetaNetX MNXR101759

30. 5-Methylthio-5-deoxy-D-ribulose 1-phosphate dehydratase, EC 4.2.1.109
   5-Methylthio-5-deoxy-D-ribulose 1-phosphate → 2,3-diketo-5-methylthio-1-phosphopentane + H2O  (cytosol)
   Genes: k141_65_160
   Rhea 15549, 15550; KEGG R07392; MetaNetX MNXR125830

31. L Arginine pyruvate transaminase, EC 2.6.1.84
   L-Arginine + Pyruvate ⇌ 2-Oxoarginine + L-Alanine  (cytosol)
   Genes: k141_65_178
   Rhea 13833, 13834; KEGG R08197; MetaNetX MNXR96038

32. Ornithine carbamoyltransferase  catabolic
   L-Citrulline + H+ + Phosphate → Carbamoyl phosphate + Ornithine  (cytosol)
   Genes: k141_34_5

33. Ornithine Decarboxylase, EC 4.1.1.17
   H+ + Ornithine → CO2 + Putrescine  (cytosol)
   Genes: k141_65_95
   Rhea 22964, 22965; KEGG R00670; MetaNetX MNXR102209

34. Adenosylmethionine decarboxylase, EC 4.1.1.50
   S-Adenosyl-L-methionine + H+ → S-Adenosylmethioninamine + CO2  (cytosol)
   Rhea 15981, 15982; KEGG R00178; MetaNetX MNXR95455

35. Carbamoyl-phosphate synthase (glutamine-hydrolysing), EC 6.3.5.5
   2 ATP + L-Glutamine + H2O + Bicarbonate → 2 ADP + Carbamoyl phosphate + L-Glutamate + 2 H+ + Phosphate  (cytosol)
   Genes: k141_74_39 or k141_74_98 or k141_74_99 or (k141_74_98 and k141_74_99)
   Rhea 18633, 18634; KEGG R00575; MetaNetX MNXR96485

36. L erythro 4 Hydroxyglutamate2 oxoglutarate aminotransferase, EC 2.6.1.23
   2-Oxoglutarate + L erythro 4 Hydroxyglutamate → 4 Hydroxy 2 oxoglutarate + L-Glutamate  (cytosol)
   Genes: k141_1_132 or k141_65_178
   MetaNetX MNXR97908

37. L hydroxyproline reductase  NAD, EC 1.5.1.12, 1.5.1.2
   L 1 Pyrroline 3 hydroxy 5 carboxylate + 2 H+ + NADH → Trans 4 Hydroxy L proline + NAD+  (cytosol)
   Genes: k141_12_1
   KEGG R03291; MetaNetX MNXR100698

38. L hydroxyproline reductase  NADP, EC 1.5.1.12, 1.5.1.2
   L 1 Pyrroline 3 hydroxy 5 carboxylate + 2 H+ + NADPH ⇌ Trans 4 Hydroxy L proline + NADP+  (cytosol)
   Genes: k141_12_1
   KEGG R03293; MetaNetX MNXR100699

39. Trans-4-Hydroxy-L-proline:NAD+ 5-oxidoreductase Arginine and proline metabolism EC:1.5.1.2, EC 1.5.1.12
   Trans 4 Hydroxy L proline + NAD+ ⇌ L 1 Pyrroline 3 hydroxy 5 carboxylate + 2 H+ + NADH  (cytosol)
   Genes: k141_12_1
   KEGG R03291; MetaNetX MNXR100698

40. L-1-pyrroline-3-hydroxy-5-carboxylate dehydrogenase, EC 1.2.1.88, 1.5.1.12
   L 1 Pyrroline 3 hydroxy 5 carboxylate + 2 H2O + NAD+ → L erythro 4 Hydroxyglutamate + H+ + NADH  (cytosol)
   Rhea 31155, 31156; KEGG R04444; MetaNetX MNXR102616